reduced_model_CF_ZeLa_P6_Bio144 (LewisLabUCSD/iCHO3K): VITAMIN B6 METABOLISM
Organism: an organism or community that the file does not name
10 reactions and 5 genes.

reaction | equation | compartment | EC | gene rule | PMID
HYPOE: hypothetical enyme | h2o + pyridoxamine 5'-phosphate => phosphate + pyridoxamine | cytosol | 3.1.3.74 | Phospho2 or Pdxp | -
PYDAMK: pyridoxamine kinase | atp c10h12n5o13p3 + pyridoxamine => H+ + adp c10h12n5o10p2 + pyridoxamine 5'-phosphate | cytosol | 2.7.1.35 | Pdxk or LOC100751202 | -
PYAM5POr: pyridoxamine 5'-phosphate oxidase | h2o + o2 + pyridoxamine 5'-phosphate <=> ammonium + hydrogen peroxide + pyridoxal 5'-phosphate | cytosol | - | Pnpo | -
PDX5PO: pyridoxine 5'-phosphate oxidase | o2 + pyridoxine 5'-phosphate <=> hydrogen peroxide + pyridoxal 5'-phosphate | cytosol | - | Pnpo | -
PYDXPP: Pyridoxal 5-phosphate phosphatase | h2o + pyridoxal 5'-phosphate => phosphate + pyridoxal | cytosol | 3.1.3.74 | Phospho2 or Pdxp | -
PYDXK: pyridoxal kinase | atp c10h12n5o13p3 + pyridoxal => H+ + adp c10h12n5o10p2 + pyridoxal 5'-phosphate | cytosol | 2.7.1.35 | Pdxk or LOC100751202 | -
r0388: 4-Methyl-2-oxopentanoate:lipoamide oxidoreductase(decarboxylating and acceptor-2-methylpropanoylating) | h2o + o2 + pyridoxamine => ammonium + hydrogen peroxide + pyridoxal | cytosol | - | Pnpo | -
PDXPP: Pyridoxine 5-phosphate phosphatase | h2o + pyridoxine 5'-phosphate => phosphate + pyridoxine | cytosol | 3.1.3.74 | Phospho2 or Pdxp | -
PYDXNK: pyridoxine kinase | atp c10h12n5o13p3 + pyridoxine => H+ + adp c10h12n5o10p2 + pyridoxine 5'-phosphate | cytosol | 2.7.1.35 | Pdxk or LOC100751202 | -
r0389: pyridoxine oxidase | o2 + pyridoxine => hydrogen peroxide + pyridoxal | cytosol | - | Pnpo | -